Organism: Homo sapiens
Category: Metabolic

Reactions and transport:
1. NADH + Dihydroxyacetone phosphate + Hydrogen Ion => NAD + Glycerol 3-phosphate; catalyst: Glycerol-3-phosphate dehydrogenase [NAD(+)], cytoplasmic (GPD1)
2. Anteisoheneicosanoyl-CoA + Glycerol 3-phosphate => Coenzyme A + LPA(a-21:0/0:0); catalyst: Glycerol-3-phosphate acyltransferase 1, mitochondrial (GPAM)
3. Pentadecanoyl-CoA + LPA(a-21:0/0:0) => Coenzyme A + PA(a-21:0/15:0); catalyst: 1-acyl-sn-glycerol-3-phosphate acyltransferase alpha (AGPAT1)
4. Water + PA(a-21:0/15:0) => DG(a-21:0/15:0/0:0) + Phosphate; catalyst: Phosphatidate phosphatase LPIN1 (LPIN1)
5. DG(a-21:0/15:0/0:0) + Anteisopentadecanoyl-CoA => Coenzyme A + TG(a-21:0/15:0/a-15:0); catalyst: Diacylglycerol O-acyltransferase 1 (DGAT1)

Linked pathways:
Glycolysis via Dihydroxyacetone phosphate

Proteins:
Glycerol-3-phosphate acyltransferase 1, mitochondrial (GPAM, Q9HCL2); Glycerol-3-phosphate dehydrogenase [NAD(+)], cytoplasmic (GPD1, P21695); 1-acyl-sn-glycerol-3-phosphate acyltransferase alpha (AGPAT1, Q99943); Diacylglycerol O-acyltransferase 1 (DGAT1, O75907); Phosphatidate phosphatase LPIN1 (LPIN1, Q14693)

Metabolites:
Anteisoheneicosanoyl-CoA; Anteisopentadecanoyl-CoA; Coenzyme A; DG(a-21:0/15:0/0:0); Dihydroxyacetone phosphate; Glycerol 3-phosphate; Hydrogen Ion; LPA(a-21:0/0:0); NAD; NADH; PA(a-21:0/15:0); Pentadecanoyl-CoA; Phosphate; TG(a-21:0/15:0/a-15:0); Water

Description:
A triglyceride (TG, triacylglycerol, TAG, or triacylglyceride) is an ester derived from glycerol and three fatty acids. Triglycerides are the main constituents of body fat in humans and other animals, as well as vegetable fat. They are also present in the blood to enable the bidirectional transference of adipose fat and blood glucose from the liver, and are a major component of human skin oils. (Wikipedia) De novo biosynthesis of triglycerides is also known as the phosphatidic acid pathway, and it is mainly associated with the liver and adipose tissue. All membrane-localized enzymes are coloured dark green in the image. First, dihydroxyacetone phosphate (or glycerone phosphate) from glycolysis is used by the cytosolic enzyme glycerol-3-phosphate dehydrogenase [NAD(+)] to synthesize sn-glycerol 3-phosphate. Second, the mitochondrial outer membrane enzyme glycerol-3-phosphate acyltransferase esterifies an acyl-group to the sn-1 position of sn-glycerol 3-phosphate to form 1-acyl-sn-glycerol 3-phosphate (lysophosphatidic acid or LPA). The next three steps are localized to the endoplasmic reticulum membrane. The enzyme 1-acyl-sn-glycerol-3-phosphate acyltransferase converts LPA into phosphatidic acid (1,2-diacyl-sn-glycerol 3-phosphate) by esterifying an acyl-group to the sn-2 position of the glycerol backbone. Next, magnesium-dependent phosphatidate phosphatase catalyzes the conversion of phosphatidic acid into diacylglycerol. Last, the enzyme diacylglycerol O-acyltransferase synthesizes triacylglycerol from diacylglycerol and a fatty acyl-CoA.

References:
PMID 18238778, PMID 21873652, PMID 16214399, PMID 8944226, PMID 24549054, PMID 7772607, PMID 14702039, PMID 17974005

Pathway: De Novo Triacylglycerol Biosynthesis TG(a-21:0/15:0/a-15:0) (SMP0037995, PW038899)